pyruvate fermentation to acetate IV in an organism or community that the file does not name
Subsystem of output_orthofinder_from_IAI1 (PaulineGHG/aucomana), a genome-scale metabolic model of an organism or community that the file does not name. It holds 3 reactions and 9 genes.

1. propionate kinase/acetate kinase C, anaerobic
   ATP + acetate ⇌ ADP + acetyl phosphate  (cytosol)
   Genes: (LF82_0017) or (LF82_2233) or (LF82_1785)

2. putative fused malic enzyme oxidoreductase; putative phosphotransacetylase
   phosphate + acetyl-CoA ⇌ acetyl phosphate + CoA  (cytosol)
   Genes: (LF82_1255) or (LF82_0583) or (LF82_1763)

3. pyruvate formate-lyase 4/2-ketobutyrate formate-lyase
   formate + acetyl-CoA ⇌ pyruvate + CoA  (cytosol)
   Genes: (LF82_1622) or (LF82_3111) or (LF82_2234)